Phosphatidylcholine Biosynthesis PC(18:1(9Z)/16:0) (SMP0166445, PW168114)

Organism: Rattus norvegicus
Category: Metabolite Pathway / Metabolic
Propagated by homology from PW015293

Reactions among these elements
1. Ethanolamine + Adenosine triphosphate => O-Phosphoethanolamine + Adenosine diphosphate + Hydrogen Ion; catalysed by Choline/ethanolamine kinase (Chka)
2. Cytidine triphosphate + O-Phosphoethanolamine => Pyrophosphate + CDP-ethanolamine; catalysed by Ethanolamine-phosphate cytidylyltransferase (Pcyt2)
3. CDP-ethanolamine + DG(18:1(9Z)/16:0/0:0) => Cytidine monophosphate + PE(18:1(9Z)/16:0); catalysed by Choline/ethanolaminephosphotransferase
4. S-Adenosylmethionine + PE(18:1(9Z)/16:0) => S-Adenosylhomocysteine + PE-NMe(18:1(9Z)/16:0); catalysed by Phosphatidylethanolamine N-methyltransferase
5. PE-NMe(18:1(9Z)/16:0) + S-Adenosylmethionine => PE-NMe2(18:1(9Z)/16:0) + S-Adenosylhomocysteine; catalysed by Phosphatidylethanolamine N-methyltransferase
6. S-Adenosylmethionine + PE-NMe2(18:1(9Z)/16:0) => S-Adenosylhomocysteine + PC(18:1(9Z)/16:0); catalysed by Phosphatidylethanolamine N-methyltransferase
7. Choline + Adenosine triphosphate => Phosphorylcholine + Adenosine diphosphate; catalysed by Choline/ethanolamine kinase (Chka)
8. Phosphorylcholine + Cytidine triphosphate + Hydrogen Ion => CDP-Choline + Pyrophosphate; catalysed by Choline-phosphate cytidylyltransferase (Pcyt1a)
9. CDP-Choline + DG(18:1(9Z)/16:0/0:0) => Cytidine monophosphate + Hydrogen Ion + PC(18:1(9Z)/16:0); catalysed by Choline/ethanolaminephosphotransferase
10. Phosphorylcholine => CDP-Choline; catalysed by Choline-phosphate cytidylyltransferase A (Pcyt2)
11. PS(18:1(9Z)/16:0) + Hydrogen Ion => PE(18:1(9Z)/16:0) + Carbon dioxide; catalysed by phosphatidylserine decarboxylase, Phosphatidylserine decarboxylase

Proteins
Ethanolamine-phosphate cytidylyltransferase (Pcyt2, Q6AZ30); Ethanolamine-phosphate cytidylyltransferase (Pcyt2, O88637); Phosphatidylethanolamine N-methyltransferase (Pemt, Q08388); Phosphatidylethanolamine N-methyltransferase (Pemt, Q5BK89); Choline-phosphate cytidylyltransferase; Choline/ethanolamine kinase; Choline/EthanolaminePhosphoTransferase

Genes in the diagram
Pcyt1b, Etnk2, Selenoi, Pisd

Metabolites
Adenosine diphosphate; Adenosine triphosphate; Carbon dioxide; CDP-Choline; CDP-ethanolamine; Choline; Cytidine monophosphate; Cytidine triphosphate; DG(18:1(9Z)/16:0/0:0); Ethanolamine; Hydrogen Ion; O-Phosphoethanolamine; PC(18:1(9Z)/16:0); PE(18:1(9Z)/16:0); PE-NMe(18:1(9Z)/16:0); PE-NMe2(18:1(9Z)/16:0); Phosphorylcholine; PS(18:1(9Z)/16:0); Pyrophosphate; S-Adenosylhomocysteine; S-Adenosylmethionine

Description
Phosphatidylcholines (PC) are a class of phospholipids that incorporate a phosphocholine headgroup into a diacylglycerol backbone. They are the most abundant phospholipid in eukaryotic cell membranes and has both structural and signalling roles. In eukaryotes, there exist two phosphatidylcholine biosynthesis pathways: the Kennedy pathway and the methylation pathway. The Kennedy pathway begins with the direct phosphorylation of free choline into phosphocholine followed by conversion into CDP-choline and subsequently phosphatidylcholine. It is the major synthesis route in animals. The methylation pathway involves the 3 successive methylations of phosphatidylethanolamine to form phosphatidylcholine. The first reaction of the Kennedy pathway involves the cytosol-localized enzyme choline/ethanolamine kinase catalyzing the conversion of choline into phosphocholine. Second, choline-phosphate cytidylyltransferase, localized to the endoplasmic reticulum membrane, catalyzes the conversion of phosphocholine to CDP-choline. Last, choline/ethanolaminephosphotransferase catalyzes phosphatidylcholine biosynthesis from CDP-choline. It requires either magnesium or manganese ions as cofactors. A parallel Kennedy pathway forms phosphatidylethanolamine from ethanolamine - the only difference being a different enzyme, ethanolamine-phosphate cytidylyltransferase, catalyzing the second step. Phosphatidylethanolamine is also synthesized from phosphatidylserine in the mitochondrial membrane by phosphatidylserine decarboxylase. Phosphatidylethanolamine funnels into the methylation pathway in which phosphatidylethanolamine N-methyltransferase (PEMT) then catalyzes three sequential N-methylation steps to convert phosphatidylethanolamine to phosphatidylcholine. PEMT uses S-adenosyl-L-methionine as a methyl donor.

References
PMID 10493918, PMID 15489334, PMID 22673903, PMID 15057822, PMID 15632090